AGORA 1.03 Leptotrichia buccalis C-1013-b: Pentose phosphate pathway
Organism: Leptotrichia buccalis C-1013-b
13 reactions and 17 genes.

1. Deoxyribokinase (DRBK), EC 2.7.1.15
   ATP + 2-deoxy-D-ribose → 2-deoxy-D-ribose 5-phosphate(2-) + ADP + proton  (cytosol)
   Genes: g.1972.peg.144

2. 2-Deoxy-D-ribose-5-phosphate acetaldehyde-lyase (DRPAr)
   2-deoxy-D-ribose 5-phosphate(2-) ⇌ acetaldehyde + Glyceraldehyde 3-phosphate  (cytosol)
   Genes: g.1972.peg.2310

3. Transaldolase (TALA), EC 2.2.1.2
   Glyceraldehyde 3-phosphate + Sedoheptulose 7-phosphate ⇌ D-Erythrose 4-phosphate + D-Fructose 6-phosphate  (cytosol)
   Genes: 523794.5.peg.1973

4. Sedoheptulose 1,7-bisphosphate D-glyceraldehyde-3-phosphate-lyase (FBA3), EC 4.1.2, 4.1.2.13
   Sedoheptulose 1,7-bisphosphate ⇌ Dihydroxyacetone phosphate + D-Erythrose 4-phosphate  (cytosol)
   Genes: g.1972.peg.1211 or g.1972.peg.498

5. Transketolase (TKT2), EC 2.2.1.1
   D-Erythrose 4-phosphate + D-xylulose 5-phosphate(2-) ⇌ D-Fructose 6-phosphate + Glyceraldehyde 3-phosphate  (cytosol)
   Genes: 523794.5.peg.1024 or 523794.5.peg.1025 or 523794.5.peg.1922 or 523794.5.peg.1923

6. Transketolase (TKT1), EC 2.2.1.1
   alpha-D-Ribose 5-phosphate + D-xylulose 5-phosphate(2-) ⇌ Glyceraldehyde 3-phosphate + Sedoheptulose 7-phosphate  (cytosol)
   Genes: 523794.5.peg.1024 or 523794.5.peg.1025 or 523794.5.peg.1922 or 523794.5.peg.1923

7. ATPSedoheptulose 7-phosphate 1-phosphotransferase (PFK_3), EC 2.7.1, 2.7.1.11
   ATP + Sedoheptulose 7-phosphate → ADP + proton + Sedoheptulose 1,7-bisphosphate  (cytosol)
   Genes: g.1972.peg.2178

8. 2-Deoxy-D-Ribose 1-Phosphate 1, 5-Phosphomutase Ec:5.4.2.7 (r0570)
   2-Deoxy-D-ribose 1-phosphate ⇌ 2-deoxy-D-ribose 5-phosphate(2-)  (cytosol)
   Genes: g.1972.peg.2195

9. Phosphopentomutase (PPM), EC 5.4.2, 5.4.2.2, 5.4.2.7
   alpha-D-Ribose 1-phosphate ⇌ alpha-D-Ribose 5-phosphate  (cytosol)
   Genes: g.1972.peg.2195

10. Phosphoribosylpyrophosphate Synthetase (PRPPS), EC 2.7.6.1
   ATP + alpha-D-Ribose 5-phosphate ⇌ AMP + proton + 5-Phospho-alpha-D-ribose 1-diphosphate  (cytosol)
   Genes: g.1972.peg.1888 or g.1972.peg.1571

11. Ribose-5-Phosphate Isomerase (RPI), EC 5.3.1.6
   alpha-D-Ribose 5-phosphate ⇌ D-ribulose 5-phosphate(2-)  (cytosol)
   Genes: 523794.5.peg.1174 or 523794.5.peg.1318

12. Ribulose 5-Phosphate 3-Epimerase (RPE), EC 5.1.3.1
   D-ribulose 5-phosphate(2-) ⇌ D-xylulose 5-phosphate(2-)  (cytosol)
   Genes: g.1972.peg.1480 or g.1972.peg.1966

13. Ribokinase (RBK), EC 2.7.1.15
   ATP + D-ribose → ADP + proton + alpha-D-Ribose 5-phosphate  (cytosol)
   Genes: g.1972.peg.144